One subsystem of Path2Models BMID000000140766, a genome-scale metabolic model of Desulfovibrio desulfuricans (strain G20): 45 reactions and 60 genes.
The model assigns no subsystems; reactions are grouped by the KEGG pathway of their KEGG reaction, so a group may be only a fragment of its pathway. Arrows are two-way because the pipeline did not curate directions.

1. protoheme IX farnesyltransferase, EC 2.5.1.-
   H2O + heme b + Farnesyl diphosphate <=> diphosphate(3-) + ferroheme o  (intracellular)
   Genes: Dde_1827 or MetaCyc_GH1L_1613_MONOMER

2. L-glutamate:tRNA(Glu) ligase (AMP-forming), EC 6.1.1.17, 6.1.1.24
   ATP + L-glutamate + tRNA(Glu) <=> diphosphate(3-) + AMP + L-glutamyl-tRNA(Glu)  (intracellular)
   Genes: Dde_2004 or Dde_2648 or MetaCyc_GH1L_2372_MONOMER

3. L-glutamate-semialdehyde: NADP+ oxidoreductase(L-glutamyl-tRNA(Glu)-forming), EC 1.2.1.70
   H(+) + NADPH + L-glutamyl-tRNA(Glu) <=> (S)-4-amino-5-oxopentanoic acid zwitterion + NADP(+) + tRNA(Glu)  (intracellular)
   Genes: Dde_2025 or MetaCyc_GH1L_1803_MONOMER

4. (S)-4-Amino-5-oxopentanoate 4,5-aminomutase, EC 5.4.3.8
   5-aminolevulinate <=> (S)-4-amino-5-oxopentanoic acid zwitterion  (intracellular)
   Genes: Dde_3180 or MetaCyc_GH1L_2838_MONOMER

5. R05222, EC 2.7.7.62
   H(+) + GTP + adenosylcobinamide phosphate(1-) <=> diphosphate(3-) + adenosylcobinamide-GDP  (intracellular)
   Genes: Dde_3495 or MetaCyc_GH1L_3115_MONOMER

6. R05223, EC 2.7.8.26
   H(+) + GMP(3-) + adenosylcobalamin <=> adenosylcobinamide-GDP + alpha-ribazole  (intracellular)
   Genes: Dde_2704 or MetaCyc_GH1L_2420_MONOMER

7. R04594, EC 3.1.3.73
   alpha-ribazole + phosphate <=> alpha-ribazole 5'-phosphate(2-) + H2O  (intracellular)
   Genes: MetaCyc_GH1L_435_MONOMER

8. Nicotinate-nucleotide:dimethylbenzimidazole phospho-D-ribosyltransferase, EC 2.4.2.21
   H(+) + alpha-ribazole 5'-phosphate(2-) + nicotinate <=> 5,6-dimethylbenzimidazole + nicotinate beta-D-ribonucleotide  (intracellular)
   Genes: Dde_3777 or MetaCyc_GH1L_3358_MONOMER

9. porphobilinogen:(4-[2-carboxyethyl]-3-[carboxymethyl]pyrrol-2-yl)methyltransferase (hydrolysing), EC 2.5.1.61, 4.2.1.24, 4.3.1.8
   H2O + 4 porphobilinogen(1-) <=> 4 NH4(+) + preuroporphyrinogen(8-)  (intracellular)
   Genes: Dde_2621

10. Hydroxymethylbilane hydro-lyase(cyclizing), EC 4.2.1.75
   H2O + uroporphyrinogen III(8-) <=> preuroporphyrinogen(8-)  (intracellular)
   Genes: Dde_2837

11. 5-aminolevulinate hydro-lyase (adding 5-aminolevulinate and cyclizing; porphobilinogen-forming), EC 4.2.1.24
   H(+) + 2 H2O + porphobilinogen(1-) <=> 2 5-aminolevulinate  (intracellular)
   Genes: Dde_2576 or MetaCyc_GH1L_2307_MONOMER

12. S-Adenosyl-L-methionine:uroporphyrin-III C-methyltransferase, EC 4.99.1.4
   H(+) + 2 H(+) + siroheme <=> Fe(2+) + sirohydrochlorin  (intracellular)
   Genes: Dde_2023 or MetaCyc_GH1L_1801_MONOMER

13. Fe(II):oxygen oxidoreductase, EC 1.16.3.1
   4 H(+) + 4 Fe(2+) + dioxygen <=> 4 Fe(3+) + 2 H2O  (intracellular)
   Genes: Dde_1791 or MetaCyc_GH1L_1578_MONOMER

14. protoheme ferro-lyase (protoporphyrin-forming), EC 4.99.1.1
   2 H(+) + heme b <=> Fe(2+) + Protoporphyrin  (intracellular)

15. Magnesium-protoporphyrin IX chelatase, EC 6.6.1.1
   H2O + ATP + Mg(2+) + Protoporphyrin <=> 3 H(+) + ADP + phosphate + Mg-protoporphyrin  (intracellular)
   Genes: MetaCyc_GH1L_2481_MONOMER or MetaCyc_GH1L_2508_MONOMER

16. S-Adenosyl-L-methionine:uroporphyrin-III C-methyltransferase, EC 1.3.1.76, 2.1.1.107
   H(+) + NADH(2-) + sirohydrochlorin <=> NAD(+) + dihydrosirohydrochlorin  (intracellular)
   Genes: Dde_2023

17. S-adenosyl-L-methionine:uroporphyrin-III C-methyltransferase, EC 2.1.1.107
   H(+) + 2 S-adenosyl-L-homocysteine + dihydrosirohydrochlorin <=> 2 S-adenosyl-L-methionine + uroporphyrinogen III(8-)  (intracellular)
   Genes: Dde_2837

18. coproporphyrinogen-III:S-adenosyl-L-methionine oxidoreductase(decarboxylating), EC 1.3.99.22
   2 CO(2) + 2 5'-deoxyadenosine + protoporphyrinogen(2-) + 2 L-methionine zwitterion <=> 2 S-adenosyl-L-methionine + coproporphyrinogen III(4-)  (intracellular)
   Genes: Dde_0536 or MetaCyc_GH1L_456_MONOMER

19. S-adenosyl-L-methionine:cobalt-factor-II C20-methyltransferase, EC 2.1.1.151
   H(+) + S-adenosyl-L-homocysteine + cobalt-factor III <=> S-adenosyl-L-methionine + cobalt-sirohydrochlorin  (intracellular)
   Genes: Dde_3107

20. R05809, EC 2.1.1.131
   S-adenosyl-L-homocysteine + cobalt-precorrin 4 <=> S-adenosyl-L-methionine + cobalt-precorrin 3  (intracellular)
   Genes: Dde_3181

21. cobalt-precorrin-4 methyltransferase, EC 2.1.1.133
   H(+) + S-adenosyl-L-homocysteine + cobalt-precorrin 5 <=> S-adenosyl-L-methionine + cobalt-precorrin 4  (intracellular)
   Genes: Dde_0801

22. S-adenosyl-L-methionine:precorrin-4 C20-methyltransferase, EC 2.1.1.130
   H(+) + precorrin-3A(7-) + S-adenosyl-L-homocysteine <=> S-adenosyl-L-methionine + dihydrosirohydrochlorin  (intracellular)
   Genes: Dde_3107

23. S-adenosyl-L-methionine:precorrin-3B C17-methyltransferase, EC 2.1.1.131
   2 H(+) + precorrin-4(8-) + S-adenosyl-L-homocysteine <=> precorrin-3B(7-) + S-adenosyl-L-methionine  (intracellular)
   Genes: Dde_3181

24. S-adenosyl-L-methionine:precorrin-4 C11 methyltransferase, EC 2.1.1.133
   H(+) + precorrin-5(8-) + S-adenosyl-L-homocysteine <=> precorrin-4(8-) + S-adenosyl-L-methionine  (intracellular)
   Genes: Dde_0801 or MetaCyc_GH1L_679_MONOMER

25. S-Adenosyl-L-methionine:1-precorrin-6Y C5,15-methyltransferase (C-12-decarboxylating), EC 2.1.1.132
   2 H(+) + CO(2) + precorrin-8X(7-) + 2 S-adenosyl-L-homocysteine <=> 2 S-adenosyl-L-methionine + precorrin-6B  (intracellular)
   Genes: Dde_0803 or MetaCyc_GH1L_681_MONOMER

26. S-adenosyl-L-methionine:cobalt-precorrin-5B (C1)-methyltransferase, EC 2.1.1.195
   2 H(+) + S-adenosyl-L-homocysteine + cobalt-precorrin-6A <=> S-adenosyl-L-methionine + Cobalt-precorrin 5B  (intracellular)
   Genes: Dde_0804

27. cobalt-precorrin 5A acylhydrolase, EC 3.7.1.12
   H(+) + acetaldehyde + Cobalt-precorrin 5B <=> 2 H(+) + H2O + cobalt-precorrin 5  (intracellular)
   Genes: Dde_3181

28. sirohydrochlorin cobalt-lyase, EC 4.99.1.3
   H(+) + cobalt-sirohydrochlorin <=> Co(2+) + sirohydrochlorin  (intracellular)
   Genes: Dde_2181 or Dde_3103 or MetaCyc_GH1L_1953_MONOMER or MetaCyc_GH1L_2766_MONOMER

29. hydrogenobyrinic-acid-a,c-diamide:cobalt cobalt-ligase (ADP-forming), EC 6.6.1.2
   H2O + ATP + Co(2+) + hydrogenobyrinate a,c-diamide <=> 3 H(+) + ADP + phosphate + cob(II)yrinic acid a,c diamide(4-)  (intracellular)
   Genes: Dde_2922 or MetaCyc_GH1L_2597_MONOMER

30. cobyrinate:L-glutamine amido-ligase (ADP-forming), EC 6.3.5.11
   2 H(+) + 2 ADP + 2 L-glutamate + 2 phosphate + cob(II)yrinic acid a,c diamide(4-) <=> cob(II)yrinate(6-) + 2 H2O + 2 ATP + 2 L-glutamine zwitterion  (intracellular)
   Genes: Dde_0343 or Dde_0529

31. R05814, EC 5.4.1.2
   cob(II)yrinate(6-) <=> cobalt-precorrin-8X  (intracellular)
   Genes: Dde_0342

32. R05224, EC 6.3.5.9
   2 H2O + 2 ATP + 2 L-glutamine zwitterion + hydrogenobyrinate <=> 2 H(+) + 2 ADP + 2 L-glutamate + 2 phosphate + hydrogenobyrinate a,c-diamide  (intracellular)
   Genes: Dde_0343 or Dde_0529 or MetaCyc_GH1L_23_MONOMER or MetaCyc_GH1L_286_MONOMER or MetaCyc_GH1L_322_MONOMER or MetaCyc_GH1L_450_MONOMER or MetaCyc_GH1L_1376_MONOMER or MetaCyc_GH1L_2702_MONOMER or MetaCyc_GH1L_2857_MONOMER or MetaCyc_GH1L_2858_MONOMER

33. R05225, EC 6.3.5.10
   4 H(+) + 4 ADP + adenosylcobyrate + 4 L-glutamate + 4 phosphate <=> adenosylcob(III)yrinate a,c-diamide + 4 H2O + 4 ATP + 4 L-glutamine zwitterion  (intracellular)
   Genes: Dde_1030 or MetaCyc_GH1L_891_MONOMER

34. ATP:cob(I)yrinic acid-a,c-diamide Cobeta-adenosyltransferase, EC 2.5.1.17
   H(+) + ATP + Cob(I)yrinate a,c diamide <=> adenosylcob(III)yrinate a,c-diamide + triphosphate(4-)  (intracellular)
   Genes: Dde_1669

35. ATP:cobinamide Cobeta-adenosyltransferase, EC 2.5.1.17
   H(+) + cob(I)inamide + ATP <=> triphosphate(4-) + adenosylcobinamide  (intracellular)
   Genes: Dde_1669 or MetaCyc_GH1L_1466_MONOMER

36. R05221, EC 2.7.1.156
   H(+) + ADP + adenosylcobinamide phosphate(1-) <=> ATP + adenosylcobinamide  (intracellular)
   Genes: Dde_3495

37. R06558, EC 2.7.1.156
   H(+) + GTP + adenosylcobinamide <=> H(+) + GDP(2-) + adenosylcobinamide phosphate(1-)  (intracellular)
   Genes: Dde_3495

38. adenosylcobyric acid:(R)-1-aminopropan-2-yl phosphate ligase, EC 6.3.1.10
   H(+) + ADP + adenosylcobinamide phosphate(1-) + phosphate <=> (R)-1-ammoniopropan-2-yl phosphate(1-) + ATP + adenosylcobyrate  (intracellular)
   Genes: Dde_1529 or MetaCyc_GH1L_1330_MONOMER

39. adenosylcobyric acid:(R)-1-aminopropan-2-ol ligase (ADP-forming), EC 6.3.1.10
   H(+) + adenosylcobinamide + ADP + phosphate <=> (2R)-2-hydroxypropylammonium + ATP + adenosylcobyrate  (intracellular)
   Genes: Dde_1529

40. adenosylcobinamide amidohydrolase, EC 3.5.1.90
   H2O + adenosylcobinamide <=> (2R)-2-hydroxypropylammonium + adenosylcobyrate  (intracellular)
   Genes: Dde_1529

41. L-threonine-O-3-phosphate carboxy-lyase, EC 4.1.1.81
   H(+) + O-phosphonato-L-threonine(2-) <=> CO(2) + (R)-1-ammoniopropan-2-yl phosphate(1-)  (intracellular)
   Genes: Dde_1401

42. Coproporphyrinogen:oxygen oxidoreductase(decarboxylating), EC 1.3.3.3
   2 H(+) + dioxygen + coproporphyrinogen III(4-) <=> 2 CO(2) + 2 H2O + protoporphyrinogen(2-)  (intracellular)
   Genes: Dde_0536

43. Uroporphyrinogen-III carboxy-lyase, EC 4.1.1.37
   4 H(+) + uroporphyrinogen III(8-) <=> 4 CO(2) + coproporphyrinogen III(4-)  (intracellular)

44. ATP:cob(I)alamin Co-beta-adenosyltransferase, EC 2.5.1.17
   H(+) + ATP + cob(I)alamin <=> triphosphate(4-) + adenosylcobalamin  (intracellular)
   Genes: MetaCyc_GH1L_1466_MONOMER

45. Precorrin 8X 11,12-methylmutase, EC 5.4.1.2
   H(+) + precorrin-8X(7-) <=> hydrogenobyrinate  (intracellular)
   Genes: Dde_0342 or MetaCyc_GH1L_285_MONOMER

Genes: Dde_0536, MetaCyc_GH1L_456_MONOMER, Dde_1827, MetaCyc_GH1L_1613_MONOMER, Dde_1791, MetaCyc_GH1L_1578_MONOMER, Dde_2837, Dde_2621, Dde_2576, MetaCyc_GH1L_2307_MONOMER, Dde_3180, MetaCyc_GH1L_2838_MONOMER, Dde_2025, MetaCyc_GH1L_1803_MONOMER, Dde_2004, Dde_2648, MetaCyc_GH1L_2372_MONOMER, Dde_2023, MetaCyc_GH1L_1801_MONOMER, Dde_2181, Dde_3103, MetaCyc_GH1L_1953_MONOMER, MetaCyc_GH1L_2766_MONOMER, Dde_3107, Dde_3181, Dde_0801, MetaCyc_GH1L_679_MONOMER, Dde_0342, MetaCyc_GH1L_285_MONOMER, Dde_0343, Dde_0529, MetaCyc_GH1L_23_MONOMER, MetaCyc_GH1L_286_MONOMER, MetaCyc_GH1L_322_MONOMER, MetaCyc_GH1L_450_MONOMER, MetaCyc_GH1L_1376_MONOMER, MetaCyc_GH1L_2702_MONOMER, MetaCyc_GH1L_2857_MONOMER, MetaCyc_GH1L_2858_MONOMER, Dde_2922, MetaCyc_GH1L_2597_MONOMER, Dde_1669, Dde_1030, MetaCyc_GH1L_891_MONOMER, MetaCyc_GH1L_1466_MONOMER, Dde_3495, MetaCyc_GH1L_3115_MONOMER, Dde_1401, Dde_2704, MetaCyc_GH1L_2420_MONOMER, Dde_3777, MetaCyc_GH1L_3358_MONOMER, Dde_1529, MetaCyc_GH1L_1330_MONOMER, Dde_0803, MetaCyc_GH1L_681_MONOMER, Dde_0804, MetaCyc_GH1L_2481_MONOMER, MetaCyc_GH1L_2508_MONOMER, MetaCyc_GH1L_435_MONOMER

Subsystem: Porphyrin and chlorophyll metabolism